One subsystem of KB1 (AGStecher/OMM12-Resource), a genome-scale metabolic model of Enterococcus faecalis: 50 reactions and 26 genes.

1. ATP phosphohydrolase (protein-secreting), EC 7.1.2.2, 3.6.3.14
   H2O + ATP -> Phosphate + H+ + ADP  (cytosol)
   Genes: ((QQR12124_1 or QQR12897_1) and QQR12899_1) or QQR11448_1 or QQR11530_1 or QQR11651_1 or QQR11654_1 or QQR11655_1 or QQR11755_1 or QQR12211_1 or QQR12340_1 or QQR12341_1 or QQR12362_1 or QQR12363_1 or QQR12608_1 or QQR12834_1 or QQR12912_1 or QQR12913_1 or QQR12969_1 or QQR13004_1 or QQR13015_1
   KEGG R00086; MetaNetX MNXR96131

2. NAD+ phosphohydrolase, EC 3.6.1.23, 3.6.1.9, 3.6.1.19
   H2O + NAD -> 2 H+ + AMP + Nicotinamide ribonucleotide  (cytosol)
   Genes: QQR13258_1
   KEGG R00103; MetaNetX MNXR101861

3. ATP:2'-deoxy-5-hydroxymethylcytidine-5'-diphosphate phosphotransferase, EC 2.7.4.6
   ATP + 2'-Deoxy-5-hydroxymethylcytidine-5'-diphosphate <-> ADP + 2'-Deoxy-5-hydroxymethylcytidine-5'-triphosphate  (cytosol)
   KEGG R00139; MetaNetX MNXR106405

4. ATP:UDP phosphotransferase, EC 2.7.4.6
   ATP + UDP <-> ADP + UTP  (cytosol)
   KEGG R00156; MetaNetX MNXR101935

5. UTP phosphohydrolase, EC 3.6.1.15
   H2O + UTP -> Phosphate + H+ + UDP  (cytosol)
   Genes: QQR11448_1
   KEGG R00159; MetaNetX MNXR101933

6. Uridine triphosphate pyrophosphohydrolase, EC 3.6.1.23, 3.6.1.9, 3.6.1.19
   H2O + UTP -> PPi + 2 H+ + UMP  (cytosol)
   Genes: QQR13258_1
   KEGG R00662; MetaNetX MNXR102055

7. FAD nucleotidohydrolase, EC 3.6.1.23, 3.6.1.9, 3.6.1.19
   H2O + FAD -> 2 H+ + AMP + FMN  (cytosol)
   Genes: QQR13258_1
   KEGG R00160; MetaNetX MNXR99209

8. TMDSf, EC 2.1.1.45
   5-10-Methylenetetrahydrofolate + dUMP + FMNH2 <-> H+ + FMN + Tetrahydrofolate + dTMP  (cytosol)
   Genes: QQR12198_1

9. ATP:dTMP phosphotransferase, EC 2.7.4.12, 2.7.4.13, 2.7.4.9
   H+ + ATP + dTMP <-> ADP + dTDP  (cytosol)
   Genes: QQR11155_1
   KEGG R02094; MetaNetX MNXR97804

10. ATP:dTDP phosphotransferase, EC 2.7.4.6
   ATP + dTDP <-> ADP + TTP  (cytosol)
   KEGG R02093; MetaNetX MNXR101937

11. NUCLEOSIDE-TRIPHOSPHATASE-RXN, EC 3.6.1.15
   H2O + TTP -> Phosphate + H+ + dTDP  (cytosol)
   Genes: QQR11448_1

12. UDP-glucose glucophosphohydrolase, EC 3.6.1.23, 3.6.1.9, 3.6.1.19
   H2O + UDP-glucose -> 2 H+ + UMP + Glucose-1-phosphate  (cytosol)
   Genes: QQR13258_1
   MetaNetX MNXR105070

13. ATP:GDP phosphotransferase, EC 2.7.4.6
   ATP + GDP <-> ADP + GTP  (cytosol)
   KEGG R00330; MetaNetX MNXR96119

14. GTP phosphohydrolase (vesicle-releasing), EC 3.6.1.15
   H2O + GTP -> Phosphate + H+ + GDP  (cytosol)
   Genes: QQR11448_1
   KEGG R00335; MetaNetX MNXR102043

15. GTP diphosphohydrolase (diphosphate-forming), EC 3.6.1.23, 3.6.1.9, 3.6.1.19
   H2O + GTP -> PPi + 2 H+ + GMP  (cytosol)
   Genes: QQR13258_1
   KEGG R00426; MetaNetX MNXR102052

16. 3'-phosphoadenylyl-sulfate sulfohydrolase, EC 3.6.1.23, 3.6.1.9, 3.6.1.19
   H2O + 3-phosphoadenylylsulfate -> 2 H+ + Adenosine 3-5-bisphosphate + Sulfate  (cytosol)
   Genes: QQR13258_1
   KEGG R00507; MetaNetX MNXR102378

17. Thiamin diphosphate phosphohydrolase, EC 3.6.1.15
   H2O + TPP -> Phosphate + 2 H+ + Thiamine phosphate  (cytosol)
   Genes: QQR11448_1
   KEGG R00615; MetaNetX MNXR104756

18. XTP pyrophosphohydrolase, EC 3.6.1.23, 3.6.1.9, 3.6.1.19
   H2O + XTP -> PPi + 2 H+ + XMP  (cytosol)
   Genes: QQR13258_1
   KEGG R02720; MetaNetX MNXR102051

19. Deamino-NAD+ nucleotidohydrolase, EC 3.6.1.23, 3.6.1.9, 3.6.1.19
   H2O + Deamido-NAD -> 2 H+ + AMP + Nicotinate ribonucleotide  (cytosol)
   Genes: QQR13258_1
   KEGG R03004; MetaNetX MNXR97624

20. Dephospho-CoA nucleotidohydrolase, EC 3.6.1.23, 3.6.1.9, 3.6.1.19
   H2O + Dephospho-CoA -> 2 H+ + AMP + Phosphopantetheine  (cytosol)
   Genes: QQR13258_1
   KEGG R03036; MetaNetX MNXR97763

21. Dinucleotide nucleotidohydrolase, EC 3.6.1.23, 3.6.1.9, 3.6.1.19
   H2O + Dinucleotide -> 2 Mononucleotide  (cytosol)
   Genes: QQR13258_1
   KEGG R00056; MetaNetX MNXR106363

22. nucleoside-triphosphatase (XTP), EC 3.6.1.15
   H2O + XTP -> Phosphate + H+ + XDP  (cytosol)
   Genes: QQR11448_1
   MetaNetX MNXR102041

23. inosine triphosphate pyrophosphatase, EC 3.6.1.23, 3.6.1.9, 3.6.1.19
   H2O + 6-Thioinosine-5'-triphosphate -> PPi + H+ + 6-Thioinosine 5'-monophosphate  (cytosol)
   Genes: QQR13258_1
   KEGG R08243; MetaNetX MNXR111800

24. ATP:nucleoside-diphosphate phosphotransferase, EC 2.7.4.6
   ATP + NDP <-> ADP + NTP  (cytosol)
   KEGG R00331; MetaNetX MNXR106478

25. NTP phosphohydrolase, EC 3.6.1.15
   H2O + NTP -> Phosphate + H+ + NDP  (cytosol)
   Genes: QQR11448_1
   KEGG R02319; MetaNetX MNXR107440

26. CTP phosphohydrolase, EC 3.6.1.15
   H2O + CTP -> Phosphate + H+ + CDP  (cytosol)
   Genes: QQR11448_1
   KEGG R00569; MetaNetX MNXR102045

27. ATP:CDP phosphotransferase, EC 2.7.4.6
   ATP + CDP <-> ADP + CTP  (cytosol)
   KEGG R00570; MetaNetX MNXR101936

28. 2'-Deoxycytidine diphosphate:oxidized-thioredoxin 2'-oxidoreductase, EC 1.17.4.1
   CDP + trdrd -> H2O + dCDP + trdox  (cytosol)
   Genes: QQR11377_1 and QQR11378_1
   KEGG R02024; MetaNetX MNXR104064

29. ATP:dCDP phosphotransferase, EC 2.7.4.6
   ATP + dCDP <-> ADP + dCTP  (cytosol)
   KEGG R02326; MetaNetX MNXR101939

30. nucleoside triphosphate phosphohydrolase, EC 3.6.1.15
   H2O + dCTP -> Phosphate + H+ + dCDP  (cytosol)
   Genes: QQR11448_1
   MetaNetX MNXR102046

31. 2'-Deoxyribonucleoside diphosphate:oxidized-thioredoxin 2'-oxidoreductase, EC 1.17.4.1
   H2O + trdox + 2'-Deoxyribonucleoside diphosphate <-> trdrd + Ribonucleoside diphosphate  (cytosol)
   Genes: QQR11377_1 and QQR11378_1
   KEGG R04294; MetaNetX MNXR108790

32. 2'-Deoxyadenosine 5'-diphosphate:oxidized-thioredoxin 2'-oxidoreductase, EC 1.17.4.1
   ADP + trdrd -> H2O + dADP + trdox  (cytosol)
   Genes: QQR11377_1 and QQR11378_1
   KEGG R02017; MetaNetX MNXR104060

33. ATP:dADP phosphotransferase, EC 2.7.4.6
   ATP + dADP <-> ADP + dATP  (cytosol)
   KEGG R01137; MetaNetX MNXR101940

34. nucleoside triphosphate phosphohydrolase, EC 3.6.1.15
   H2O + dATP -> Phosphate + H+ + dADP  (cytosol)
   Genes: QQR11448_1
   MetaNetX MNXR102042

35. 2'-Deoxyguanosine 5'-diphosphate:oxidized-thioredoxin 2'-oxidoreductase, EC 1.17.4.1
   GDP + trdrd -> H2O + dGDP + trdox  (cytosol)
   Genes: QQR11377_1 and QQR11378_1
   KEGG R02019; MetaNetX MNXR104062

36. ATP:dGDP phosphotransferase, EC 2.7.4.6
   ATP + dGDP <-> ADP + dGTP  (cytosol)
   KEGG R01857; MetaNetX MNXR96118

37. 2'-Deoxyguanosine 5'-triphosphate diphosphohydrolase, EC 3.6.1.23, 3.6.1.9, 3.6.1.19
   H2O + dGTP -> PPi + 2 H+ + dGMP  (cytosol)
   Genes: QQR13258_1
   KEGG R01855; MetaNetX MNXR102049

38. nucleoside triphosphate phosphohydrolase, EC 3.6.1.15
   H2O + dGTP -> Phosphate + H+ + dGDP  (cytosol)
   Genes: QQR11448_1
   MetaNetX MNXR102044

39. 2'-Deoxyuridine 5'-diphosphate:oxidized-thioredoxin 2'-oxidoreductase, EC 1.17.4.1
   UDP + trdrd -> H2O + dUDP + trdox  (cytosol)
   Genes: QQR11377_1 and QQR11378_1
   KEGG R02018; MetaNetX MNXR104066

40. ATP:dUMP phosphotransferase, EC 2.7.4.12, 2.7.4.13, 2.7.4.9
   H+ + ATP + dUMP <-> ADP + dUDP  (cytosol)
   Genes: QQR11155_1
   KEGG R02098; MetaNetX MNXR105160

41. ATP:dUDP phosphotransferase, EC 2.7.4.6
   ATP + dUDP <-> ADP + dUTP  (cytosol)
   KEGG R02331; MetaNetX MNXR101938

42. dUTP nucleotidohydrolase, EC 3.6.1.23, 3.6.1.9, 3.6.1.19
   H2O + dUTP -> PPi + 2 H+ + dUMP  (cytosol)
   Genes: QQR13258_1
   KEGG R02100; MetaNetX MNXR97822

43. 5,10-Methylenetetrahydrofolate:dUMP C-methyltransferase, EC 2.1.1.45
   5-10-Methylenetetrahydrofolate + dUMP -> Dihydrofolate + dTMP  (cytosol)
   Genes: QQR12198_1
   KEGG R02101; MetaNetX MNXR104889

44. dUTP nucleotidohydrolase, EC 3.6.1.15
   H2O + dUTP -> Phosphate + H+ + dUDP  (cytosol)
   Genes: QQR11448_1
   KEGG R02330; MetaNetX MNXR102047

45. ITP phosphohydrolase, EC 3.6.1.15
   H2O + ITP -> Phosphate + H+ + IDP  (cytosol)
   Genes: QQR11448_1
   KEGG R00719; MetaNetX MNXR100892

46. ATP:IDP phosphotransferase, EC 2.7.4.6
   ATP + IDP <-> ADP + ITP  (cytosol)
   KEGG R00722; MetaNetX MNXR101941

47. Inosine 5'-triphosphate pyrophosphohydrolase, EC 3.6.1.23, 3.6.1.9, 3.6.1.19
   H2O + ITP -> PPi + 2 H+ + IMP  (cytosol)
   Genes: QQR13258_1
   KEGG R00720; MetaNetX MNXR102056

48. ATP:dIDP phosphotransferase, EC 2.7.4.6
   ATP + dIDP <-> ADP + dITP  (cytosol)
   KEGG R03530; MetaNetX MNXR101934

49. 2'-Deoxyinosine-5'-triphosphate pyrophosphohydrolase, EC 3.6.1.23, 3.6.1.9, 3.6.1.19
   H2O + dITP -> PPi + 2 H+ + dIMP  (cytosol)
   Genes: QQR13258_1
   KEGG R03531; MetaNetX MNXR102050

50. nucleoside-triphosphatase (dITP), EC 3.6.1.15
   H2O + dITP -> Phosphate + H+ + dIDP  (cytosol)
   Genes: QQR11448_1

Subsystem: pyrimidine deoxyribonucleotides de novo biosynthesis I